Pathway: Metabolic pathways - Nitrosomonas eutropha (part 5 of 6)
KEGG pathway net01100
Organism: Nitrosomonas eutropha (Prokaryotes > Bacteria > Betaproteobacteria > Nitrosomonas)
Genes are placed on KEGG's reference pathway by orthology. The organism may not use every step.

Further reactions
Decaprenol phosphate + UDP-N-acetyl-D-glucosamine <=> GlcNAc-pyrophosphoryldecaprenol. UDP-N-acetyl-D-glucosamine + Decaprenol phosphate <=> UMP + GlcNAc-pyrophosphoryldecaprenol (R12075, EC 2.7.8.35). Catalysed by UDP-GlcNAc:undecaprenyl-phosphate/decaprenyl-phosphate GlcNAc-1-phosphate transferase: Neut_2121.
1D-myo-Inositol 3-phosphate <=> myo-Inositol. 1D-myo-Inositol 3-phosphate + H2O <=> myo-Inositol + Orthophosphate (R01187, EC 3.1.3.25). Catalysed by myo-inositol-1(or 4)-monophosphatase: Neut_0407, Neut_1051.
Glycerone <=> Glycerone phosphate. ATP + Glycerone <=> ADP + Glycerone phosphate (R01011, EC 2.7.1.29). Catalysed by glycerone kinase: Neut_1377.
3-Deoxy-D-manno-octulosonate <=> CMP-3-deoxy-D-manno-octulosonate. CTP + 3-Deoxy-D-manno-octulosonate <=> Diphosphate + CMP-3-deoxy-D-manno-octulosonate (R03351, EC 2.7.7.38). Catalysed by 3-deoxy-manno-octulosonate cytidylyltransferase (CMP-KDO synthetase): Neut_0435.
(S)-Malate <=> Pyruvate + CO2. (S)-Malate + NADP+ <=> Pyruvate + CO2 + NADPH + H+ (R00216, EC 1.1.1.40). Catalysed by malate dehydrogenase (oxaloacetate-decarboxylating)(NADP+): Neut_0596.
UDP-alpha-D-galactose <=> UDP-glucose. UDP-glucose <=> UDP-alpha-D-galactose (R00291, EC 5.1.3.2). Catalysed by UDP-glucose 4-epimerase: Neut_0432, Neut_1879.
1-Acyl-sn-glycerol 3-phosphate <=> Phosphatidate. Phosphatidate + CoA <=> 1-Acyl-sn-glycerol 3-phosphate + Acyl-CoA (R02241, EC 2.3.1.51). Catalysed by 1-acyl-sn-glycerol-3-phosphate acyltransferase: Neut_1866, Neut_1950.
Prephenate <=> Phenylpyruvate. Prephenate <=> Phenylpyruvate + H2O + CO2 (R01373, EC 4.2.1.51). Catalysed by chorismate mutase / prephenate dehydratase: Neut_1570.
Phenylpyruvate <=> L-Phenylalanine. L-Phenylalanine + 2-Oxoglutarate <=> Phenylpyruvate + L-Glutamate (R00694, EC 2.6.1.1, 2.6.1.9). Catalysed by aspartate aminotransferase: Neut_1083; histidinol-phosphate aminotransferase: Neut_1569, Neut_1905.
Succinate semialdehyde <=> Succinate. Succinate semialdehyde + NAD+ + H2O <=> Succinate + NADH + H+ (R00713, EC 1.2.1.16). Catalysed by succinate-semialdehyde dehydrogenase / glutarate-semialdehyde dehydrogenase: Neut_0700.
Succinate semialdehyde <=> Succinate. Succinate semialdehyde + NADP+ + H2O <=> Succinate + NADPH + H+ (R00714, EC 1.2.1.16, 1.2.1.79). Catalysed by succinate-semialdehyde dehydrogenase / glutarate-semialdehyde dehydrogenase: Neut_0700.
alpha-D-Glucose 6-phosphate <=> D-Glucose 1-phosphate. D-Glucose 1-phosphate <=> alpha-D-Glucose 6-phosphate (R00959, EC 5.4.2.2). Catalysed by phosphoglucomutase: Neut_2184; phosphomannomutase / phosphoglucomutase: Neut_2007.
Benzaldehyde <=> Benzoate. Benzaldehyde + NAD+ + H2O <=> Benzoate + NADH + H+ (R01419, EC 1.2.1.28). Catalysed by benzaldehyde dehydrogenase (NAD): Neut_2587.
L-Arogenate <=> L-Phenylalanine. L-Arogenate <=> L-Phenylalanine + H2O + CO2 (R00691, EC 4.2.1.51). Catalysed by chorismate mutase / prephenate dehydratase: Neut_1570.
N,N'-Diacetyllegionaminate <=> CMP-N,N'-diacetyllegionaminate. CTP + N,N'-Diacetyllegionaminate <=> CMP-N,N'-diacetyllegionaminate + Diphosphate (R10182, EC 2.7.7.82). Catalysed by CMP-N,N'-diacetyllegionaminic acid synthase: Neut_1548.
L-Ornithine <=> Putrescine. L-Ornithine <=> Putrescine + CO2 (R00670, EC 4.1.1.17). Catalysed by ornithine decarboxylase: Neut_1387.
Methane <=> Methanol. Methane + Hydroquinone + Oxygen <=> Methanol + Quinone + H2O (R09518, EC 1.14.18.3). Catalysed by methane monooxygenase subunit A: Neut_2077, Neut_2318; methane/ammonia monooxygenase subunit C: Neut_1520.
UDP-N-acetyl-alpha-D-glucosamine <=> UDP-N-acetyl-D-mannosamine (R00420, EC 5.1.3.14). Catalysed by UDP-N-acetylglucosamine 2-epimerase (non-hydrolysing): Neut_0619.
Hexadecanoic acid <=> Palmitoyl-CoA. ATP + Hexadecanoic acid + CoA <=> AMP + Palmitoyl-CoA + Diphosphate (R01280, EC 6.2.1.3). Catalysed by long-chain-fatty-acid---CoA ligase: Neut_0702.
Ubiquinone + NADH + H+ => Ubiquinol + NAD+. Ubiquinone + NADH + H+ + 4 H+ <=> Ubiquinol + NAD+ + 4 H+ (R11945, EC 7.1.1.2). Catalysed by NADH-quinone oxidoreductase subunit A: Neut_0922; NADH-quinone oxidoreductase subunit B: Neut_0923; NADH-quinone oxidoreductase subunit C: Neut_0924; NADH-quinone oxidoreductase subunit D: Neut_0925; NADH-quinone oxidoreductase subunit E: Neut_0926; NADH-quinone oxidoreductase subunit F: Neut_0927; NADH-quinone oxidoreductase subunit G: Neut_0928; NADH-quinone oxidoreductase subunit H: Neut_0929; NADH-quinone oxidoreductase subunit I: Neut_0930; NADH-quinone oxidoreductase subunit J: Neut_0931; NADH-quinone oxidoreductase subunit K: Neut_0932; NADH-quinone oxidoreductase subunit L: Neut_0933; NADH-quinone oxidoreductase subunit M: Neut_0934; NADH-quinone oxidoreductase subunit N: Neut_0935.
D-Ribose 5-phosphate <=> 5-Phospho-alpha-D-ribose 1-diphosphate. ATP + D-Ribose 5-phosphate <=> AMP + 5-Phospho-alpha-D-ribose 1-diphosphate (R01049, EC 2.7.6.1). Catalysed by ribose-phosphate pyrophosphokinase: Neut_1140.
2-Oxoadipate <=> Glutaryl-CoA. 2-Oxoadipate + CoA + NAD+ <=> Glutaryl-CoA + CO2 + NADH + H+ (R01933, EC 1.2.1.-). Catalysed by dihydrolipoyl dehydrogenase: Neut_1632, Neut_1773, Neut_2103; 2-oxoglutarate dehydrogenase E2 component (dihydrolipoamide succinyltransferase): Neut_0859.
Presqualene diphosphate <=> 4,4'-Diapophytoene. Presqualene diphosphate <=> 4,4'-Diapophytoene + Diphosphate (R09793, EC 2.5.1.96). Catalysed by 4,4'-diapophytoene synthase: Neut_0403.
Malonyl-[acyl-carrier protein] + Hexadecanoyl-[acp] <=> 3-Oxostearoyl-[acp]. Hexadecanoyl-[acp] + Malonyl-[acyl-carrier protein] <=> 3-Oxostearoyl-[acp] + Acyl-carrier protein + CO2 (R07762, EC 2.3.1.179). Catalysed by 3-oxoacyl-[acyl-carrier-protein] synthase II: Neut_0466.
3-Oxostearoyl-[acp] <=> (3R)-3-Hydroxyoctadecanoyl-[acyl-carrier protein]. 3-Oxostearoyl-[acp] + NADPH + H+ <=> (3R)-3-Hydroxyoctadecanoyl-[acyl-carrier protein] + NADP+ (R07763, EC 1.1.1.100). Catalysed by 3-oxoacyl-[acyl-carrier protein] reductase: Neut_0468.
(3R)-3-Hydroxyoctadecanoyl-[acyl-carrier protein] <=> (2E)-Octadecenoyl-[acp]. (3R)-3-Hydroxyoctadecanoyl-[acyl-carrier protein] <=> (2E)-Octadecenoyl-[acp] + H2O (R07764, EC 2.3.1.-, 4.2.1.-). Catalysed by 3-hydroxyacyl-[acyl-carrier-protein] dehydratase: Neut_2025.
(2E)-Octadecenoyl-[acp] <=> Octadecanoyl-[acyl-carrier protein]. (2E)-Octadecenoyl-[acp] + NADH + H+ <=> Octadecanoyl-[acyl-carrier protein] + NAD+ (R07765, EC 1.3.1.9). Catalysed by enoyl-[acyl-carrier protein] reductase I: Neut_0663.
Retinol <=> Retinal. Retinol + NAD+ <=> Retinal + NADH + H+ (R02124, EC 1.1.1.1). Catalysed by S-(hydroxymethyl)glutathione dehydrogenase / alcohol dehydrogenase: Neut_1385.
CoA <=> Acyl-carrier protein. CoA + Apo-[acyl-carrier protein] <=> Adenosine 3',5'-bisphosphate + Acyl-carrier protein (R01625, EC 2.7.8.7). Catalysed by holo-[acyl-carrier protein] synthase: Neut_1775.
Propanoyl-CoA <=> Propanoyl phosphate. Propanoyl-CoA + Orthophosphate <=> Propanoyl phosphate + CoA (R00921, EC 2.3.1.8). Catalysed by phosphate acetyltransferase: Neut_1995.
Propanoyl-CoA <=> 2-Methylacetoacetyl-CoA. Propanoyl-CoA + Acetyl-CoA <=> CoA + 2-Methylacetoacetyl-CoA (R00927, EC 2.3.1.16). Catalysed by acetyl-CoA acyltransferase: Neut_0725.
L-Glutamate <=> L-Glutamine. L-Glutamine + H2O <=> L-Glutamate + Ammonia (R00256, EC 6.3.5.5). Catalysed by carbamoyl-phosphate synthase large subunit: Neut_0455; carbamoyl-phosphate synthase small subunit: Neut_0454.
L-Glutamate <=> D-Glutamate (R00260, EC 5.1.1.3). Catalysed by glutamate racemase: Neut_1752.
L-Glutamate <=> (S)-1-Pyrroline-5-carboxylate. (S)-1-Pyrroline-5-carboxylate + NAD+ + 2 H2O <=> L-Glutamate + NADH + H+ (R00707, EC 1.2.1.88). Catalysed by RHH-type transcriptional regulator, proline utilization regulon repressor / proline dehydrogenase / delta 1-pyrroline-5-carboxylate dehydrogenase: Neut_1859.
2-Hydroxy-3-oxopropanoate <=> 2-Dehydro-3-deoxy-D-glucarate. 2-Hydroxy-3-oxopropanoate + Pyruvate <=> 2-Dehydro-3-deoxy-D-glucarate (R03277, EC 4.1.2.20). Catalysed by 2-dehydro-3-deoxyglucarate aldolase: Neut_0434.
(4R)-4-Hydroxy-2-oxoglutarate <=> L-erythro-4-Hydroxyglutamate. L-erythro-4-Hydroxyglutamate + 2-Oxoglutarate <=> (4R)-4-Hydroxy-2-oxoglutarate + L-Glutamate (R05052, EC 2.6.1.1). Catalysed by aspartate aminotransferase: Neut_1083.
L-erythro-4-Hydroxyglutamate <=> L-1-Pyrroline-3-hydroxy-5-carboxylate. L-1-Pyrroline-3-hydroxy-5-carboxylate + NAD+ + 2 H2O <=> L-erythro-4-Hydroxyglutamate + NADH + H+ (R04444, EC 1.2.1.88). Catalysed by RHH-type transcriptional regulator, proline utilization regulon repressor / proline dehydrogenase / delta 1-pyrroline-5-carboxylate dehydrogenase: Neut_1859.
L-erythro-4-Hydroxyglutamate <=> L-1-Pyrroline-3-hydroxy-5-carboxylate. L-1-Pyrroline-3-hydroxy-5-carboxylate + NADP+ + 2 H2O <=> L-erythro-4-Hydroxyglutamate + NADPH + H+ (R04445, EC 1.2.1.88). Catalysed by RHH-type transcriptional regulator, proline utilization regulon repressor / proline dehydrogenase / delta 1-pyrroline-5-carboxylate dehydrogenase: Neut_1859.
L-erythro-4-Hydroxyglutamate <=> L-4-Hydroxyglutamate semialdehyde. L-erythro-4-Hydroxyglutamate + NADH + H+ <=> L-4-Hydroxyglutamate semialdehyde + NAD+ + H2O (R05051, EC 1.2.1.88). Catalysed by RHH-type transcriptional regulator, proline utilization regulon repressor / proline dehydrogenase / delta 1-pyrroline-5-carboxylate dehydrogenase: Neut_1859.
(4R)-4-Hydroxy-2-oxoglutarate <=> L-erythro-4-Hydroxyglutamate. D-Aspartate + (4R)-4-Hydroxy-2-oxoglutarate <=> Oxaloacetate + L-erythro-4-Hydroxyglutamate (R05053, EC 2.6.1.21). Catalysed by D-alanine transaminase: Neut_0760.
Glyoxylate <=> Glycolate. Glycolate + Acceptor <=> Glyoxylate + Reduced acceptor (R00476, EC 1.1.99.14). Catalysed by glycolate dehydrogenase FAD-linked subunit: Neut_1882; glycolate dehydrogenase FAD-binding subunit: Neut_1883; glycolate dehydrogenase iron-sulfur subunit: Neut_0446, Neut_1884.
L-Serine + Glyoxylate <=> Glycine + Hydroxypyruvate. L-Serine + Pyruvate <=> Hydroxypyruvate + L-Alanine (R00585, EC 2.6.1.51). Catalysed by alanine-glyoxylate transaminase / serine-glyoxylate transaminase / serine-pyruvate transaminase: Neut_0200.
Acetate <=> Acetyl adenylate. ATP + Acetate <=> Diphosphate + Acetyl adenylate (R00316, EC 6.2.1.1). Catalysed by acetyl-CoA synthetase: Neut_1690.
Acetyl adenylate <=> Acetyl-CoA. Acetyl adenylate + CoA <=> AMP + Acetyl-CoA (R00236, EC 6.2.1.1). Catalysed by acetyl-CoA synthetase: Neut_1690.
Pyruvate <=> Acetyl-CoA. Pyruvate + CoA + NAD+ <=> Acetyl-CoA + CO2 + NADH + H+ (R00209, EC 1.2.1.104). Catalysed by pyruvate dehydrogenase E1 component: Neut_1608; dihydrolipoyl dehydrogenase: Neut_1632, Neut_1773, Neut_2103; pyruvate dehydrogenase E2 component (dihydrolipoyllysine-residue acetyltransferase): Neut_1609.
Pyruvate <=> (R)-Lactate. (R)-Lactate + NAD+ <=> Pyruvate + NADH + H+ (R00704, EC 1.1.1.28). Catalysed by D-lactate dehydrogenase: Neut_1304.
Pyruvate <=> L-Cysteine. L-Cysteine + H2O <=> Hydrogen sulfide + Pyruvate + Ammonia (R00782, EC 4.4.1.13). Catalysed by cysteine-S-conjugate beta-lyase: Neut_0837.
L-Cystine <=> Thiocysteine. L-Cystine + H2O <=> Pyruvate + Ammonia + Thiocysteine (R02408, EC 4.4.1.13). Catalysed by cysteine-S-conjugate beta-lyase: Neut_0837.
L-Cysteate <=> 3-Sulfopyruvate. L-Cysteate + 2-Oxoglutarate <=> 3-Sulfopyruvate + L-Glutamate (R02433, EC 2.6.1.1). Catalysed by aspartate aminotransferase: Neut_1083.
Pyruvate <=> D-Alanine. D-Alanine + 2-Oxoglutarate <=> Pyruvate + D-Glutamate (R01148, EC 2.6.1.21). Catalysed by D-alanine transaminase: Neut_0760.
D-Alanine <=> D-Alanyl-D-alanine. ATP + 2 D-Alanine <=> ADP + Orthophosphate + D-Alanyl-D-alanine (R01150, EC 6.3.2.4). Catalysed by D-alanine-D-alanine ligase: Neut_0243.
Pyruvate <=> D-Alanine. D-Amino acid + Pyruvate <=> 2-Oxo acid + D-Alanine (R01344, EC 2.6.1.21). Catalysed by D-alanine transaminase: Neut_0760.
3-Sulfinylpyruvate <=> 3-Sulfino-L-alanine. 3-Sulfino-L-alanine + 2-Oxoglutarate <=> 3-Sulfinylpyruvate + L-Glutamate (R02619, EC 2.6.1.1). Catalysed by aspartate aminotransferase: Neut_1083.
L-Cysteine + [Enzyme]-cysteine <=> [Enzyme]-S-sulfanylcysteine. [Enzyme]-cysteine + L-Cysteine <=> [Enzyme]-S-sulfanylcysteine + L-Alanine (R07460, EC 2.8.1.7). Catalysed by cysteine desulfurase: Neut_0269.
Mercaptopyruvate <=> L-Cysteine. L-Cysteine + 2-Oxoglutarate <=> Mercaptopyruvate + Glutamate (R00896, EC 2.6.1.1). Catalysed by aspartate aminotransferase: Neut_1083.
Phosphoenolpyruvate <=> Pyruvate. Nucleoside triphosphate + Pyruvate <=> NDP + Phosphoenolpyruvate (R02320, EC 2.7.1.40). Catalysed by pyruvate kinase: Neut_0979, Neut_1580.
Oxaloacetate <=> L-Aspartate. L-Aspartate + H2O + Oxygen <=> Oxaloacetate + Ammonia + Hydrogen peroxide (R00357, EC 1.4.3.16). Catalysed by L-aspartate oxidase: Neut_2004.
Glyoxylate <=> Glycolate. Glycolate + NAD+ <=> Glyoxylate + NADH + H+ (R00717, EC 1.1.1.29). Catalysed by glycerate dehydrogenase: Neut_2243.
2-Oxoglutarate <=> Succinyl-CoA. 2-Oxoglutarate + CoA + NAD+ <=> Succinyl-CoA + CO2 + NADH + H+ (R08549, EC 1.2.1.105). Catalysed by 2-oxoglutarate dehydrogenase E1 component: Neut_0860; dihydrolipoyl dehydrogenase: Neut_1632, Neut_1773, Neut_2103; 2-oxoglutarate dehydrogenase E2 component (dihydrolipoamide succinyltransferase): Neut_0859.
5'-S-Methyl-5'-thioinosine <=> S-Methyl-5-thio-D-ribose 1-phosphate. 5'-S-Methyl-5'-thioinosine + Orthophosphate <=> Hypoxanthine + S-Methyl-5-thio-D-ribose 1-phosphate (R09668, EC 2.4.2.44). Catalysed by 5'-methylthioinosine phosphorylase: Neut_0945.
D-Phenylalanine <=> Phenylpyruvate. D-Phenylalanine + 2-Oxoglutarate <=> Phenylpyruvate + D-Glutamate (R01582, EC 2.6.1.21). Catalysed by D-alanine transaminase: Neut_0760.
Mandelonitrile <=> Prunasin. Prunasin + H2O <=> Mandelonitrile + D-Glucose (R02558, EC 3.2.1.21). Catalysed by beta-glucosidase: Neut_0878, Neut_0879.
Prunasin <=> Amygdalin. Prunasin + D-Glucose <=> Amygdalin + H2O (R02985, EC 3.2.1.21). Catalysed by beta-glucosidase: Neut_0878, Neut_0879.
Quercetin <=> Isoquercitrin. Isoquercitrin + H2O <=> Quercetin + beta-D-Glucose (R13065, EC 3.2.1.21). Catalysed by beta-glucosidase: Neut_0878, Neut_0879.
Itaconate <=> Itaconyl-CoA. ATP + Itaconate + CoA <=> ADP + Orthophosphate + Itaconyl-CoA (R02404, EC 6.2.1.5). Catalysed by succinyl-CoA synthetase alpha subunit: Neut_0221; succinyl-CoA synthetase beta subunit: Neut_0220.
D-Fructose 6-phosphate <=> D-Fructose 1,6-bisphosphate. Diphosphate + D-Fructose 6-phosphate <=> Orthophosphate + D-Fructose 1,6-bisphosphate (R00764, EC 2.7.1.90). Catalysed by ATP-dependent phosphofructokinase / diphosphate-dependent phosphofructokinase: Neut_0787.
GTP <=> Guanosine 3'-diphosphate 5'-triphosphate. ATP + GTP <=> AMP + Guanosine 3'-diphosphate 5'-triphosphate (R00429, EC 2.7.6.5). Catalysed by GTP diphosphokinase / guanosine-3',5'-bis(diphosphate) 3'-diphosphatase: Neut_1601.
Guanosine 3'-diphosphate 5'-triphosphate <=> Guanosine 3',5'-bis(diphosphate). Guanosine 3'-diphosphate 5'-triphosphate + H2O <=> Guanosine 3',5'-bis(diphosphate) + Orthophosphate (R03409, EC 3.6.1.11, 3.6.1.40). Catalysed by exopolyphosphatase / guanosine-5'-triphosphate,3'-diphosphate pyrophosphatase: Neut_1831.
Guanosine 3',5'-bis(diphosphate) <=> GDP. Guanosine 3',5'-bis(diphosphate) + H2O <=> GDP + Diphosphate (R00336, EC 3.1.7.2). Catalysed by GTP diphosphokinase / guanosine-3',5'-bis(diphosphate) 3'-diphosphatase: Neut_1601.
GDP <=> GTP. GTP + Pyruvate <=> GDP + Phosphoenolpyruvate (R00430, EC 2.7.1.40). Catalysed by pyruvate kinase: Neut_0979, Neut_1580.
GTP <=> 3',5'-Cyclic GMP. GTP <=> 3',5'-Cyclic GMP + Diphosphate (R00434, EC 4.6.1.1). Catalysed by adenylate cyclase: Neut_1118.
Xanthosine 5'-phosphate <=> Xanthosine. Xanthosine 5'-phosphate + H2O <=> Xanthosine + Orthophosphate (R02719, EC 3.1.3.5). Catalysed by 5'/3'-nucleotidase: Neut_2324.
dGTP <=> dGMP. dGTP + H2O <=> dGMP + Diphosphate (R01855, EC 3.6.1.-). Catalysed by XTP/dITP diphosphohydrolase: Neut_0309.
dGTP <=> Deoxyguanosine. dGTP + H2O <=> Deoxyguanosine + Triphosphate (R01856, EC 3.1.5.1). Catalysed by dGTPase: Neut_0380.
Deoxyguanosine <=> dGMP. dGMP + H2O <=> Deoxyguanosine + Orthophosphate (R01968, EC 3.1.3.5). Catalysed by 5'/3'-nucleotidase: Neut_2324.
Dihydrofolate <=> Folate. Dihydrofolate + NAD+ <=> Folate + NADH + H+ (R02235, EC 1.5.1.3). Catalysed by dihydrofolate reductase: Neut_1020.
Folate <=> Tetrahydrofolate. Tetrahydrofolate + 2 NAD+ <=> Folate + 2 NADH + 2 H+ (R00937, EC 1.5.1.3). Catalysed by dihydrofolate reductase: Neut_1020.
Folinic acid <=> 5,10-Methenyltetrahydrofolate. ATP + Folinic acid + H+ <=> ADP + Orthophosphate + 5,10-Methenyltetrahydrofolate (R02301, EC 6.3.3.2). Catalysed by 5-formyltetrahydrofolate cyclo-ligase: Neut_2308.
Tetrahydrofolate <=> 10-Formyltetrahydrofolate. L-Methionyl-tRNA + 10-Formyltetrahydrofolate <=> Tetrahydrofolate + N-Formylmethionyl-tRNA (R03940, EC 2.1.2.9). Catalysed by methionyl-tRNA formyltransferase: Neut_0391.
Tetrahydrofolate <=> 5,10-Methenyltetrahydrofolate. 5'-Phosphoribosylglycinamide + 5,10-Methenyltetrahydrofolate + H2O <=> 5'-Phosphoribosyl-N-formylglycinamide + Tetrahydrofolate (R04326, EC 2.1.2.2). Catalysed by phosphoribosylglycinamide formyltransferase 1: Neut_2278.
Folate <=> Tetrahydrofolate. Tetrahydrofolate + 2 NADP+ <=> Folate + 2 NADPH + 2 H+ (R00940, EC 1.5.1.3). Catalysed by dihydrofolate reductase: Neut_1020.
Dihydrofolate <=> Folate. Dihydrofolate + NADP+ <=> Folate + NADPH + H+ (R02236, EC 1.5.1.3). Catalysed by dihydrofolate reductase: Neut_1020.
L-Methionine <=> Methanethiol. O-Acetyl-L-homoserine + Methanethiol <=> L-Methionine + Acetate (R00651, EC 2.5.1.49). Catalysed by O-acetylhomoserine (thiol)-lyase: Neut_0424.
P1,P4-Bis(5'-adenosyl)tetraphosphate <=> ADP. P1,P4-Bis(5'-adenosyl)tetraphosphate + H2O <=> 2 ADP (R00125, EC 3.6.1.41). Catalysed by bis(5'-nucleosyl)-tetraphosphatase (symmetrical): Neut_1949.
AMP <=> Adenosine. ATP + Adenosine <=> ADP + AMP (R00185, EC 2.7.1.20). Catalysed by adenosine kinase: Neut_1951.
Adenosine <=> Adenine. Adenosine + Orthophosphate <=> Adenine + alpha-D-Ribose 1-phosphate (R01561, EC 2.4.2.1). Catalysed by purine-nucleoside/S-methyl-5'-thioadenosine phosphorylase / adenosine deaminase: Neut_0462.
AMP <=> Adenine. AMP + Diphosphate <=> Adenine + 5-Phospho-alpha-D-ribose 1-diphosphate (R00190, EC 2.4.2.7). Catalysed by adenine phosphoribosyltransferase: Neut_0262.
ATP <=> 3',5'-Cyclic AMP. ATP <=> 3',5'-Cyclic AMP + Diphosphate (R00089, EC 4.6.1.1). Catalysed by adenylate cyclase: Neut_1118.
dATP <=> dADP. dATP + Pyruvate <=> dADP + Phosphoenolpyruvate (R01138, EC 2.7.1.40). Catalysed by pyruvate kinase: Neut_0979, Neut_1580.
dAMP <=> Deoxyadenosine. dAMP + H2O <=> Deoxyadenosine + Orthophosphate (R02088, EC 3.1.3.5). Catalysed by 5'/3'-nucleotidase: Neut_2324.
Cob(I)yrinate a,c diamide <=> Adenosyl cobyrinate a,c diamide. Cob(I)yrinate a,c diamide + ATP <=> Adenosyl cobyrinate a,c diamide + Triphosphate (R05220, EC 2.5.1.17). Catalysed by cob(I)alamin adenosyltransferase: Neut_1918.
1-(5'-Phosphoribosyl)-5-amino-4-imidazolecarboxamide <=> 5-Amino-4-imidazolecarboxyamide. 1-(5'-Phosphoribosyl)-5-amino-4-imidazolecarboxamide + Diphosphate <=> 5-Amino-4-imidazolecarboxyamide + 5-Phospho-alpha-D-ribose 1-diphosphate (R04378, EC 2.4.2.7). Catalysed by adenine phosphoribosyltransferase: Neut_0262.
Dimethylallyl diphosphate <=> tRNA containing 6-isopentenyladenosine. Dimethylallyl diphosphate + tRNA adenine <=> Diphosphate + tRNA containing 6-isopentenyladenosine (R01122, EC 2.5.1.75). Catalysed by tRNA dimethylallyltransferase: Neut_0386.
3-Methyl-2-oxobutanoic acid <=> L-Valine. L-Valine + Pyruvate <=> 3-Methyl-2-oxobutanoic acid + L-Alanine (R01215, EC 2.6.1.66). Catalysed by alanine-synthesizing transaminase: Neut_0866.
D-Fructose <=> D-Fructose 6-phosphate. ATP + D-Fructose <=> ADP + D-Fructose 6-phosphate (R00760, EC 2.7.1.4). Catalysed by fructokinase: Neut_1081.
D-Fructose 1-phosphate <=> Glycerone phosphate. D-Fructose 1-phosphate <=> Glycerone phosphate + D-Glyceraldehyde (R02568, EC 4.1.2.13). Catalysed by fructose-bisphosphate aldolase, class I: Neut_1996; fructose-bisphosphate aldolase, class II: Neut_1581.
D-Mannose <=> D-Mannose 6-phosphate. Protein N(pi)-phospho-L-histidine + D-Mannose <=> Protein histidine + D-Mannose 6-phosphate (R02630, EC 2.7.1.191). Catalysed by mannose PTS system EIIA component: Neut_0531.
beta-D-Glucose <=> beta-D-Glucose 6-phosphate. ATP + beta-D-Glucose <=> ADP + beta-D-Glucose 6-phosphate (R01600, EC 2.7.1.2). Catalysed by glucokinase: Neut_0427.
CTP <=> CMP. CTP + H2O <=> CMP + Diphosphate (R00515, EC 3.6.1.-). Catalysed by nucleoside triphosphate pyrophosphatase: Neut_1613.
CMP <=> Cytidine. CMP + H2O <=> Cytidine + Orthophosphate (R00511, EC 3.1.3.5). Catalysed by 5'/3'-nucleotidase: Neut_2324.
Uracil <=> Cytosine. Cytosine + H2O <=> Uracil + Ammonia (R00974, EC 3.5.4.1). Catalysed by cytosine/creatinine deaminase: Neut_1722.
CDP <=> CMP. ATP + CMP <=> ADP + CDP (R00512, EC 2.7.4.25). Catalysed by CMP/dCMP kinase: Neut_0399.
dCTP <=> dUTP. dCTP + H2O <=> dUTP + Ammonia (R02325, EC 3.5.4.13). Catalysed by dCTP deaminase: Neut_1923.
dUDP <=> dUMP. ATP + dUMP <=> ADP + dUDP (R02098, EC 2.7.4.9). Catalysed by dTMP kinase: Neut_0536.
D-Lysine <=> 6-Amino-2-oxohexanoate. D-Lysine + 2-Oxo acid <=> 6-Amino-2-oxohexanoate + D-Amino acid (R02851, EC 2.6.1.21). Catalysed by D-alanine transaminase: Neut_0760.
L-Pipecolate <=> Delta1-Piperideine-2-carboxylate. L-Pipecolate + NAD+ <=> Delta1-Piperideine-2-carboxylate + NADH + H+ (R02201, EC 1.5.1.1). Catalysed by 1-piperideine-2-carboxylate/1-pyrroline-2-carboxylate reductase [NAD(P)H]: Neut_2213.
L-Serine <=> Dehydroalanine. L-Serine <=> Dehydroalanine + H2O (R00590, EC 4.3.1.17). Catalysed by L-serine dehydratase: Neut_1760.
L-Serine <=> 5,10-Methylenetetrahydromethanopterin. L-Serine + 5,6,7,8-Tetrahydromethanopterin <=> 5,10-Methylenetetrahydromethanopterin + Glycine + H2O (R09099, EC 2.1.2.1). Catalysed by glycine hydroxymethyltransferase: Neut_1552.
D-Glycerate <=> 2-Hydroxy-3-oxopropanoate. D-Glycerate + NAD+ <=> 2-Hydroxy-3-oxopropanoate + NADH + H+ (R01745, EC 1.1.1.60). Catalysed by 2-hydroxy-3-oxopropionate reductase: Neut_1881.
D-Glycerate <=> 2-Hydroxy-3-oxopropanoate. D-Glycerate + NADP+ <=> 2-Hydroxy-3-oxopropanoate + NADPH + H+ (R01747, EC 1.1.1.60). Catalysed by 2-hydroxy-3-oxopropionate reductase: Neut_1881.
N-Acetyl-D-glucosamine <=> N-Acetyl-alpha-D-glucosamine 1-phosphate. N-Acetyl-D-glucosamine + ATP <=> N-Acetyl-alpha-D-glucosamine 1-phosphate + ADP (R08968, EC 2.7.1.162, 2.7.1.-). Catalysed by N-acetylmuramate 1-kinase: Neut_2375.
Chitobiose <=> N-Acetyl-D-glucosamine. Chitobiose + H2O <=> 2 N-Acetyl-D-glucosamine (R00022, EC 3.2.1.52). Catalysed by beta-N-acetylhexosaminidase: Neut_1774.
Uroporphyrinogen I <=> Coproporphyrinogen I. Uroporphyrinogen I <=> Coproporphyrinogen I + 4 CO2 (R04972, EC 4.1.1.37). Catalysed by uroporphyrinogen decarboxylase: Neut_0603.
Heme <=> Heme O. Heme + H2O + trans,trans-Farnesyl diphosphate <=> Heme O + Diphosphate (R07411, EC 2.5.1.141). Catalysed by heme o synthase: Neut_2389.
Heme O <=> Heme A. Heme O + H2O + 2 Acceptor <=> Heme A + 2 Reduced acceptor (R07412, EC 1.17.99.9). Catalysed by heme a synthase: Neut_0588.
L-Proline <=> 1-Pyrroline-2-carboxylate. L-Proline + NAD+ <=> 1-Pyrroline-2-carboxylate + NADH + H+ (R01246, EC 1.5.1.1). Catalysed by 1-piperideine-2-carboxylate/1-pyrroline-2-carboxylate reductase [NAD(P)H]: Neut_2213.
L-Proline <=> 1-Pyrroline-2-carboxylate. L-Proline + NADP+ <=> 1-Pyrroline-2-carboxylate + NADPH + H+ (R01249, EC 1.5.1.1). Catalysed by 1-piperideine-2-carboxylate/1-pyrroline-2-carboxylate reductase [NAD(P)H]: Neut_2213.
Hydroxyproline <=> L-1-Pyrroline-3-hydroxy-5-carboxylate. Hydroxyproline + NAD+ <=> L-1-Pyrroline-3-hydroxy-5-carboxylate + NADH + H+ (R03291, EC 1.5.1.2). Catalysed by pyrroline-5-carboxylate reductase: Neut_2148.
Hydroxyproline <=> L-1-Pyrroline-3-hydroxy-5-carboxylate. Hydroxyproline + NADP+ <=> L-1-Pyrroline-3-hydroxy-5-carboxylate + NADPH + H+ (R03293, EC 1.5.1.2). Catalysed by pyrroline-5-carboxylate reductase: Neut_2148.
alpha-D-Ribose 1-phosphate <=> D-Ribose 5-phosphate (R01057, EC 5.4.2.2). Catalysed by phosphoglucomutase: Neut_2184; phosphomannomutase / phosphoglucomutase: Neut_2007.
UMP <=> UTP. UTP + H2O <=> UMP + Diphosphate (R00662, EC 3.6.1.-). Catalysed by nucleoside triphosphate pyrophosphatase: Neut_1613.
UMP <=> Uridine. UMP + H2O <=> Uridine + Orthophosphate (R00963, EC 3.1.3.5). Catalysed by 5'/3'-nucleotidase: Neut_2324.
UMP <=> Uracil. UMP + Diphosphate <=> Uracil + 5-Phospho-alpha-D-ribose 1-diphosphate (R00966, EC 2.4.2.9). Catalysed by pyrimidine operon attenuation protein / uracil phosphoribosyltransferase: Neut_0450.
Thiamin diphosphate <=> Thiamin monophosphate. Thiamin diphosphate + H2O <=> Thiamin monophosphate + Orthophosphate (R00615, EC 3.6.1.-). Catalysed by ribosome biogenesis GTPase / thiamine phosphate phosphatase: Neut_2287.
Inositol 1-phosphate <=> myo-Inositol. Inositol 1-phosphate + H2O <=> myo-Inositol + Orthophosphate (R01185, EC 3.1.3.25). Catalysed by myo-inositol-1(or 4)-monophosphatase: Neut_0407, Neut_1051.
Menaquinone <=> Menaquinol. Menaquinone + H+ + NADH <=> Menaquinol + NAD+ (R02964, EC 1.6.5.2). Catalysed by NAD(P)H dehydrogenase (quinone): Neut_0876.
4-Hydroxybenzoate <=> 4-Hydroxybenzaldehyde. 4-Hydroxybenzaldehyde + NAD+ + H2O <=> 4-Hydroxybenzoate + NADH + H+ (R01293, EC 1.2.1.28). Catalysed by benzaldehyde dehydrogenase (NAD): Neut_2587.
4-Hydroxybenzaldehyde <=> 4-Cresol. 4-Cresol + 4 Oxidized azurin + H2O <=> 4-Hydroxybenzaldehyde + 4 Reduced azurin + 4 H+ (R02675, EC 1.17.9.1). Catalysed by 4-cresol dehydrogenase (hydroxylating) flavoprotein subunit: Neut_0635, Neut_1656.
2-Polyprenyl-6-methoxyphenol <=> 2-Polyprenyl-6-methoxy-1,4-benzoquinone. 2-Polyprenyl-6-methoxyphenol + Oxygen <=> 2-Polyprenyl-6-methoxy-1,4-benzoquinone + H2O (R08773, EC 1.14.13.-). Catalysed by 2-octaprenyl-6-methoxyphenol hydroxylase: Neut_1207.
2-Polyprenyl-6-methoxy-1,4-benzoquinone <=> 2-Polyprenyl-3-methyl-6-methoxy-1,4-benzoquinone. 2-Polyprenyl-6-methoxy-1,4-benzoquinone + S-Adenosyl-L-methionine <=> 2-Polyprenyl-3-methyl-6-methoxy-1,4-benzoquinone + S-Adenosyl-L-homocysteine (R08774). Catalysed by demethylmenaquinone methyltransferase / 2-methoxy-6-polyprenyl-1,4-benzoquinol methylase: Neut_1436.
2-Polyprenyl-3-methyl-6-methoxy-1,4-benzoquinone <=> 2-Polyprenyl-3-methyl-5-hydroxy-6-methoxy-1,4-benzoquinone. 2-Polyprenyl-3-methyl-6-methoxy-1,4-benzoquinone + Reduced acceptor + Oxygen <=> 2-Polyprenyl-3-methyl-5-hydroxy-6-methoxy-1,4-benzoquinone + Acceptor + H2O (R08775, EC 1.14.13.-). Catalysed by 3-demethoxyubiquinol 3-hydroxylase: Neut_0447.
Links Ubiquinol and Ubiquinone. 2 Ubiquinol + Oxygen + 8 H+ <=> 2 Ubiquinone + 2 H2O + 8 H+ (R11335, EC 7.1.1.3). Catalysed by cytochrome o ubiquinol oxidase subunit II: Neut_0697; cytochrome o ubiquinol oxidase subunit I: Neut_0696.
meso-2,6-Diaminoheptanedioate <=> UDP-N-acetylmuramoyl-L-alanyl-gamma-D-glutamyl-meso-2,6-diaminopimelate. ATP + UDP-N-acetylmuramoyl-L-alanyl-D-glutamate + meso-2,6-Diaminoheptanedioate <=> ADP + Orthophosphate + UDP-N-acetylmuramoyl-L-alanyl-gamma-D-glutamyl-meso-2,6-diaminopimelate (R02788, EC 6.3.2.13). Catalysed by UDP-N-acetylmuramoyl-L-alanyl-D-glutamate--2,6-diaminopimelate ligase: Neut_0251.
UDP-N-acetylmuramoyl-L-alanyl-gamma-D-glutamyl-meso-2,6-diaminopimelate <=> UDP-N-acetylmuramoyl-L-alanyl-D-glutamyl-6-carboxy-L-lysyl-D-alanyl-D-alanine. ATP + UDP-N-acetylmuramoyl-L-alanyl-gamma-D-glutamyl-meso-2,6-diaminopimelate + D-Alanyl-D-alanine <=> ADP + Orthophosphate + UDP-N-acetylmuramoyl-L-alanyl-D-glutamyl-6-carboxy-L-lysyl-D-alanyl-D-alanine (R04617, EC 6.3.2.10). Catalysed by UDP-N-acetylmuramoyl-tripeptide--D-alanyl-D-alanine ligase: Neut_0250, Neut_0907, Neut_0908.
UDP-N-acetylmuramoyl-L-alanyl-D-glutamyl-6-carboxy-L-lysyl-D-alanyl-D-alanine <=> Undecaprenyl-diphospho-N-acetylmuramoyl-L-alanyl-D-glutamyl-meso-2,6-diaminopimeloyl-D-alanyl-D-alanine. UDP-N-acetylmuramoyl-L-alanyl-D-glutamyl-6-carboxy-L-lysyl-D-alanyl-D-alanine + di-trans,poly-cis-Undecaprenyl phosphate <=> UMP + Undecaprenyl-diphospho-N-acetylmuramoyl-L-alanyl-D-glutamyl-meso-2,6-diaminopimeloyl-D-alanyl-D-alanine (R05630, EC 2.7.8.13). Catalysed by phospho-N-acetylmuramoyl-pentapeptide-transferase: Neut_0249.
